Transport, Outer Membrane Porin in an organism or community that the file does not name
Subsystem of MethanothrixSoehngeniiGP6.mdl (vicru93/Community-scale-metabolic-modelling-in-AD), a genome-scale metabolic model of an organism or community that the file does not name. It holds 7 reactions and 7 genes.
The model file names no subsystems; reactions are grouped by the subsystem or pathway that their identifiers have in BiGG, VMH, KEGG or MetaCyc, so a group may be only a fragment of its pathway.

reaction | equation | compartment | EC | gene rule | PMID
rxn05319_c0: H2Ot5 | H2O [extracellular space] <-> H2O [cytosol] | several | - | MethanothrixSoehngeniiGP6.CDS.3064 and MethanothrixSoehngeniiGP6.CDS.3064_mRNA | -
rxn05616_c0: magnesium transport in/out via permease (no H+) | Mg [cytosol] <-> Mg [extracellular space] | several | 1.A.35.-.- | MethanothrixSoehngeniiGP6.CDS.2723_mRNA and MethanothrixSoehngeniiGP6.CDS.2723 | -
rxn05206_c0: Potassium uptake | K+ [cytosol] -> K+ [extracellular space] | several | 1.A.1.-.- | MethanothrixSoehngeniiGP6.CDS.1075 | -
rxn08241_c0: cobalt (Co+2) transport via diffusion (extracellular to periplasm) | Co2+ [cytosol] <-> Co2+ [extracellular space] | several | - | MethanothrixSoehngeniiGP6.CDS.2723_mRNA and MethanothrixSoehngeniiGP6.CDS.2723 | -
rxn08234_c0: chloride (Cl-1) transport via diffusion (extracellular to periplasm) | Cl- [extracellular space] <-> Cl- [cytosol] | several | - | MethanothrixSoehngeniiGP6.CDS.2819_mRNA and MethanothrixSoehngeniiGP6.CDS.2819 | -
rxn09260_c0: sulfite transport via diffusion (extracellular to periplasm) | Sulfite [cytosol] <-> Sulfite [extracellular space] | several | - | - | -
rxn09330_c0: thiosulfate transport via diffusion (extracellular to periplasm) | H2S2O3 [cytosol] <-> H2S2O3 [extracellular space] | several | - | - | -

Genes: MethanothrixSoehngeniiGP6.CDS.3064, MethanothrixSoehngeniiGP6.CDS.3064_mRNA, MethanothrixSoehngeniiGP6.CDS.2723_mRNA, MethanothrixSoehngeniiGP6.CDS.2723, MethanothrixSoehngeniiGP6.CDS.1075, MethanothrixSoehngeniiGP6.CDS.2819_mRNA, MethanothrixSoehngeniiGP6.CDS.2819